Fatty acid biosynthesis in Bacteroides intestinalis
Subsystem of 329854.497 (emmamglass/ProbioticsAndWomensHealth), a genome-scale metabolic model of Bacteroides intestinalis. It holds 41 reactions and 19 genes.
The model file names no subsystems; reactions are grouped by the subsystem or pathway that their identifiers have in BiGG, VMH, KEGG or MetaCyc, so a group may be only a fragment of its pathway.
Identifiers like cdy:F3K33_18190 are KEGG genes, often of other species, which seem to stand in for this genome's matching genes.

- Palmitate + ATP + CoA => AMP + Palmitoyl-CoA + PPi + H+ in the cytosol. Acyl-Coenzyme A Ligase (EC 6.2.1.3), encoded by cdy:F3K33_18190 or bcel:BcellWH2_02318 or bis:DXK01_018660 or bis:DXK01_000215 or bis:DXK01_015650 or bli:BL01325 or btm:MC28_G061.
- R-3-hydroxypalmitoyl-acyl-carrierprotein- + NADP + 2 H+ <=> 3-oxohexadecanoyl-acp + NADPH in the cytosol. (3R)-3-Hydroxypalmitoyl-[acyl-carrier-protein]:NADP+ oxidoreductase (EC 1.1.1.100, 2.3.1.85, 2.3.1.86), encoded by bis:DXK01_010775 or bis:DXK01_020715 or bis:DXK01_015215 or baco:OXB_3558 or dwd:DSCW_59070 or bis:DXK01_008205.
- Myristoyl-ACP + Malonyl-acyl-carrierprotein- <=> CO2 + 3-oxohexadecanoyl-acp + ACP in the cytosol. 3-oxoacyl-[acyl-carrier-protein] synthase (EC 2.3.1.179, 2.3.1.180, 2.3.1.41), encoded by bis:DXK01_003625.
- Malonyl-CoA + ACP + H+ <=> Malonyl-acyl-carrierprotein- + CoA in the cytosol. FabD (EC 2.3.1.39, 2.3.1.85, 2.3.1.86), encoded by bis:DXK01_016460.
- Butyryl-ACP + Malonyl-acyl-carrierprotein- <=> CO2 + 3-Oxohexanoyl-[acp] + ACP in the cytosol. 3-oxo-hexanoyl-[acyl-carrier protein] synthase (EC 2.3.1.179, 2.3.1.180, 2.3.1.41), encoded by bis:DXK01_003625.
- D-3-Hydroxyhexanoyl-[acp] + NADP <=> 3-Oxohexanoyl-[acp] + NADPH in the cytosol. 3-Hydroxyhexanoyl-[Acyl-Carrier Protein] Reductase (EC 1.1.1.100, 2.3.1.85, 2.3.1.86), encoded by bis:DXK01_010775 or bis:DXK01_020715 or bis:DXK01_015215 or baco:OXB_3558 or dwd:DSCW_59070 or bis:DXK01_008205.
- Octanoyl-ACP + Malonyl-acyl-carrierprotein- <=> CO2 + 3-oxodecanoyl-acp + ACP in the cytosol. 3-oxo-decanoyl-[acyl-carrier protein] synthase (EC 2.3.1.179, 2.3.1.180, 2.3.1.41), encoded by bis:DXK01_003625.
- (R)-3-Hydroxydecanoyl-[acyl-carrier protein] + NADP <=> 3-oxodecanoyl-acp + NADPH + H+ in the cytosol. (3R)-3-Hydroxydecanoyl-[acyl-carrier-protein]:NADP+ oxidoreductase (EC 1.1.1.100, 2.3.1.85, 2.3.1.86), encoded by bis:DXK01_010775 or bis:DXK01_020715 or bis:DXK01_015215 or baco:OXB_3558 or dwd:DSCW_59070 or bis:DXK01_008205.
- Dodecanoyl-ACP + Malonyl-acyl-carrierprotein- <=> CO2 + 3-oxotetradecanoyl-acp + ACP in the cytosol. Beta-Ketoacyl-Acp Synthetase (EC 2.3.1.179, 2.3.1.180, 2.3.1.41), encoded by bis:DXK01_003625.
- NADP + HMA <=> 3-oxotetradecanoyl-acp + NADPH in the cytosol. 3-Oxo-Meristoyl-[Acyl-Carrier Protein] Reductase (EC 1.1.1.100, 2.3.1.85, 2.3.1.86), encoded by bis:DXK01_010775 or bis:DXK01_020715 or bis:DXK01_015215 or baco:OXB_3558 or dwd:DSCW_59070 or bis:DXK01_008205.
- H+ + Hexanoyl-ACP + Malonyl-acyl-carrierprotein- <=> CO2 + 3-oxooctanoyl-acp + ACP in the cytosol. 3-oxo-octanoyl-[acyl-carrier protein] synthase (EC 2.3.1.179, 2.3.1.180, 2.3.1.41), encoded by bis:DXK01_003625.
- (R)-3-Hydroxyoctanoyl-[acyl-carrier protein] + NADP <=> 3-oxooctanoyl-acp + NADPH + H+ in the cytosol. (3R)-3-Hydroxyoctanoyl-[acyl-carrier-protein]:NADP+ oxidoreductase (EC 1.1.1.100, 2.3.1.85, 2.3.1.86), encoded by bis:DXK01_010775 or bis:DXK01_020715 or bis:DXK01_015215 or baco:OXB_3558 or dwd:DSCW_59070 or bis:DXK01_008205.
- Acetyl-ACP + Malonyl-acyl-carrierprotein- <=> CO2 + Acetoacetyl-ACP + ACP in the cytosol. Acetoacetyl-[Acyl-Carrier Protein] Synthase (EC 2.3.1.179, 2.3.1.180, 2.3.1.41), encoded by bis:DXK01_003625.
- (R)-3-Hydroxybutanoyl-[acyl-carrier protein] + NADP <=> Acetoacetyl-ACP + NADPH in the cytosol. (3R)-3-Hydroxybutanoyl-[acyl-carrier protein]:NADP+ oxidoreductase (EC 1.1.1.100, 2.3.1.85, 2.3.1.86), encoded by bis:DXK01_010775 or bis:DXK01_020715 or bis:DXK01_015215 or baco:OXB_3558 or dwd:DSCW_59070 or bis:DXK01_008205.
- Decanoyl-ACP + Malonyl-acyl-carrierprotein- <=> CO2 + 3-oxododecanoyl-acp + ACP in the cytosol. 3-oxo-dodecanoyl-[acyl-carrier protein] synthase (EC 2.3.1.179, 2.3.1.180, 2.3.1.41), encoded by bis:DXK01_003625.
- D-3-Hydroxydodecanoyl-[acp] + NADP <=> 3-oxododecanoyl-acp + NADPH in the cytosol. 3-Oxo-Dodecanoyl-[Acyl-Carrier Protein] Reductase (EC 1.1.1.100, 2.3.1.85, 2.3.1.86), encoded by bis:DXK01_010775 or bis:DXK01_020715 or bis:DXK01_015215 or baco:OXB_3558 or dwd:DSCW_59070 or bis:DXK01_008205.
- H+ + hexadecanoyl-acp + Malonyl-acyl-carrierprotein- <=> 3-Oxostearoyl-[acp] + CO2 + ACP in the cytosol. 3-Oxoacyl-[Acyl-Carrier-Protein] Synthase Homolog (EC 2.3.1.-, 2.3.1.179, 2.3.1.41), encoded by bis:DXK01_003625.
- H2O + Octanoyl-ACP <=> octanoate + H+ + ACP in the cytosol. Fatty-Acyl-Acp Hydrolase (N-C8:0) (EC 3.1.2.-, 3.1.2.14), encoded by bis:DXK01_022220.
- H2O + Decanoyl-ACP <=> Decanoate + H+ + ACP in the cytosol. Fatty-Acyl-Acp Hydrolase (N-C10:0) (EC 3.1.2.-, 3.1.2.14), encoded by bis:DXK01_022220.
- H2O + Dodecanoyl-ACP <=> ddca + H+ + ACP in the cytosol. 3.1.2.21-RXN (EC 3.1.2.14), encoded by bis:DXK01_022220.
- NAD + Myristoyl-ACP <=> (2E)-Tetradecenoyl-[acp] + NADH + 2 H+ in the cytosol. C-acyltransferase(decarboxylating, oxoacyl- and enoyl-reducing) (EC 1.3.1.9, 2.3.1.86), encoded by bis:DXK01_014575 or bis:DXK01_009825.
- NADP + Myristoyl-ACP <=> NADPH + 2 H+ + (2E)-Tetradecenoyl-[acp] in the cytosol. C-acyltransferase(decarboxylating, oxoacyl- and enoyl-reducing and (EC 1.3.1.10, 2.3.1.85), encoded by bis:DXK01_009825.
- HMA <=> H2O + (2E)-Tetradecenoyl-[acp] in the cytosol. Fatty-Acid Synthase (EC 2.3.1.85, 2.3.1.86, 4.2.1.59), encoded by bis:DXK01_010070.
- (R)-3-Hydroxyoctanoyl-[acyl-carrier protein] <=> H2O + (2E)-Octenoyl-[acp] in the cytosol. Fatty-Acid Synthase (EC 2.3.1.85, 2.3.1.86, 4.2.1.58), encoded by bis:DXK01_010070.
- NAD + Octanoyl-ACP <=> (2E)-Octenoyl-[acp] + NADH + H+ in the cytosol. Trans Oct-2-Enoyl-[Acp] Reductase (EC 1.3.1.9, 2.3.1.86), encoded by bis:DXK01_014575 or bis:DXK01_009825.
- NADPH + H+ + (2E)-Octenoyl-[acp] <=> NADP + Octanoyl-ACP in the cytosol. Enoyl-[Acyl-Carrier-Protein] Reductase (Nadph) (N-C8:0) (EC 1.3.1.10, 1.3.1.39, 2.3.1.85), encoded by bis:DXK01_009825.
- D-3-Hydroxyhexanoyl-[acp] <=> H2O + (2E)-Hexenoyl-[acp] in the cytosol. Fatty-Acid Synthase (EC 2.3.1.85, 2.3.1.86, 4.2.1.58), encoded by bis:DXK01_010070.
- Hexanoyl-ACP + NAD <=> (2E)-Hexenoyl-[acp] + NADH + H+ in the cytosol. Trans Hex-2-Enoyl-[Acp]-Reductase (EC 1.3.1.9, 2.3.1.86), encoded by bis:DXK01_014575 or bis:DXK01_009825.
- NADPH + H+ + (2E)-Hexenoyl-[acp] <=> NADP + Hexanoyl-ACP in the cytosol. Enoyl-[Acyl-Carrier-Protein] Reductase (Nadph) (N-C6:0) (EC 1.3.1.10, 1.3.1.39, 2.3.1.85), encoded by bis:DXK01_009825.
- (R)-3-Hydroxydecanoyl-[acyl-carrier protein] <=> H2O + H+ + (2E)-Decenoyl-[acp] in the cytosol. Fatty-Acid Synthase (EC 2.3.1.85, 2.3.1.86, 4.2.1.58), encoded by bis:DXK01_010070.
- Decanoyl-ACP + NAD <=> (2E)-Decenoyl-[acp] + NADH + 2 H+ in the cytosol. 2enoyl-acp reductase (c10:0) (EC 1.3.1.9, 2.3.1.86), encoded by bis:DXK01_014575 or bis:DXK01_009825.
- NADPH + 2 H+ + (2E)-Decenoyl-[acp] <=> NADP + Decanoyl-ACP in the cytosol. Enoyl-[Acyl-Carrier-Protein] Reductase (Nadph) (N-C10:0) (EC 1.3.1.10, 2.3.1.85), encoded by bis:DXK01_009825.
- (R)-3-Hydroxybutanoyl-[acyl-carrier protein] <=> H2O + But-2-enoyl-[acyl-carrier protein] in the cytosol. Crotonoyl-[Acyl-Carrier-Protein] Hydratase (EC 4.2.1.58), encoded by bis:DXK01_010070.
- Butyryl-ACP + NAD <=> But-2-enoyl-[acyl-carrier protein] + NADH + 2 H+ in the cytosol. 2enoyl-acp reductase (c4:0) (EC 1.3.1.9, 2.3.1.86), encoded by bis:DXK01_014575 or bis:DXK01_009825.
- NADPH + 2 H+ + But-2-enoyl-[acyl-carrier protein] <=> NADP + Butyryl-ACP in the cytosol. Enoyl-[Acyl-Carrier-Protein] Reductase (Nadph) (N-C4:0) (EC 1.3.1.10), encoded by bis:DXK01_009825.
- D-3-Hydroxydodecanoyl-[acp] <=> H2O + (2E)-Dodecenoyl-[acp] in the cytosol. Fatty-Acid Synthase (EC 2.3.1.85, 2.3.1.86, 4.2.1.58), encoded by bis:DXK01_010070.
- NAD + Dodecanoyl-ACP <=> (2E)-Dodecenoyl-[acp] + NADH + 2 H+ in the cytosol. Trans Dodec-2-Enoyl-[Acp] Reductase (EC 1.3.1.9, 2.3.1.86), encoded by bis:DXK01_014575 or bis:DXK01_009825.
- NADPH + 2 H+ + (2E)-Dodecenoyl-[acp] <=> NADP + Dodecanoyl-ACP in the cytosol. Enoyl-[Acyl-Carrier-Protein] Reductase (Nadph) (N-C12:0) (EC 1.3.1.10, 1.3.1.39, 2.3.1.85), encoded by bis:DXK01_009825.
- 2 H+ + R-3-hydroxypalmitoyl-acyl-carrierprotein- <=> H2O + (2E)-Hexadecenoyl-[acp] in the cytosol. Fatty-Acid Synthase (EC 2.3.1.85, 2.3.1.86, 4.2.1.61), encoded by bis:DXK01_010070.
- hexadecanoyl-acp + NAD <=> (2E)-Hexadecenoyl-[acp] + NADH + H+ in the cytosol. 2enoyl-acp reductase (c16:0) (EC 1.3.1.9, 2.3.1.86), encoded by bis:DXK01_014575 or bis:DXK01_009825.
- NADPH + H+ + (2E)-Hexadecenoyl-[acp] <=> NADP + hexadecanoyl-acp in the cytosol. Hexadecanoyl-[Acyl-Carrier Protein:Malonyl-Coa (EC 1.3.1.10, 2.3.1.85), encoded by bis:DXK01_009825.

Genes: cdy:F3K33_18190, bcel:BcellWH2_02318, bis:DXK01_018660, bis:DXK01_000215, bis:DXK01_015650, bli:BL01325, btm:MC28_G061, bis:DXK01_016460, bis:DXK01_010775, bis:DXK01_020715, bis:DXK01_015215, baco:OXB_3558, dwd:DSCW_59070, bis:DXK01_008205, bis:DXK01_014575, bis:DXK01_009825, bis:DXK01_003625, bis:DXK01_022220, bis:DXK01_010070